One subsystem of Path2Models BMID000000141091, a genome-scale metabolic model of halophilic archaeon DL31: 1 reaction and 1 gene.
The model assigns no subsystems; reactions are grouped by the KEGG pathway of their KEGG reaction, so a group may be only a fragment of its pathway. Arrows are two-way because the pipeline did not curate directions.

- H(+) + malonyl-CoA(5-) + ADP + phosphate <=> acetyl-CoA(4-) + ATP + bicarbonate in the intracellular. Acetyl-CoA:carbon-dioxide ligase (ADP-forming) (EC 6.4.1.2), encoded by Halar_1727.

Subsystem: Tetracycline biosynthesis